Path2Models BMID000000141564: Nitrogen metabolism
Organism: Haemophilus influenzae (strain 10810)
18 reactions and 13 genes.
The model assigns no subsystems; reactions are grouped by the KEGG pathway of their KEGG reaction, so a group may be only a fragment of its pathway. Arrows are two-way because the pipeline did not curate directions.

1. L-Glutamate:ammonia ligase (ADP-forming), EC 6.3.1.2
   H(+) + L-glutamine zwitterion + ADP + phosphate <=> NH4(+) + ATP + L-glutamate  (intracellular)
   Genes: HIB_09980 or MetaCyc_GHI0_1049_MONOMER
   KEGG R00253

2. L-Glutamate:NADP+ oxidoreductase (deaminating), EC 1.4.1.13, 1.4.1.2, 1.4.1.3, 1.4.1.4
   H2O + NADP(+) + L-glutamate <=> H(+) + NH4(+) + 2-oxoglutarate + NADPH  (intracellular)
   Genes: HIB_02410 or HIB_17970 or MetaCyc_GHI0_257_MONOMER
   KEGG R00248

3. L-glutamate:NAD+ oxidoreductase (deaminating), EC 1.4.1.2, 1.4.1.3, 1.4.1.4
   H2O + NAD(+) + L-glutamate <=> H(+) + NADH(2-) + NH4(+) + 2-oxoglutarate  (intracellular)
   Genes: HIB_02410 or HIB_17970 or MetaCyc_GHI0_257_MONOMER
   KEGG R00243

4. L-glutamate:NAD+ oxidoreductase (transaminating), EC 1.4.1.14
   H(+) + NADH(2-) + 2-oxoglutarate + L-glutamine zwitterion <=> NAD(+) + 2 L-glutamate  (intracellular)
   Genes: HIB_02410 or HIB_17970
   KEGG R00093

5. L-Glutamate:NADP+ oxidoreductase (transaminating), EC 1.4.1.13
   H(+) + 2-oxoglutarate + L-glutamine zwitterion + NADPH <=> NADP(+) + 2 L-glutamate  (intracellular)
   Genes: HIB_02410 or HIB_17970
   KEGG R00114

6. nitrite:NADP+ oxidoreductase, EC 1.7.1.1, 1.7.1.2, 1.7.1.3
   H(+) + nitrate + NADPH <=> nitrite + H2O + NADP(+)  (intracellular)
   Genes: HIB_04580 or HIB_04610 or MetaCyc_GHI0_482_MONOMER
   KEGG R00796

7. Nitrite reductase (NAD(P)H), EC 1.7.1.4
   5 H(+) + nitrite + 3 NADPH <=> NH4(+) + 2 H2O + 3 NADP(+)  (intracellular)
   Genes: HIB_12280
   KEGG R00789

8. ammonia:ferricytochrome-c oxidoreductase, EC 1.7.2.2
   6 H(+) + nitrite + 6 ferrocytochrome c <=> NH4(+) + 2 H2O + 6 ferricytochrome c  (intracellular)
   Genes: HIB_12280
   KEGG R05712

9. Reduced flavodoxin:dinitrogen oxidoreductase (ATP-hydrolysing), EC 1.19.6.1
   H2O + ATP + 6 a reduced flavodoxin + dinitrogen <=> 2 NH4(+) + 6 an oxidized flavodoxin + ADP + phosphate  (intracellular)
   Genes: HIB_02430
   KEGG R05186

10. Carbon-dioxide:ammonia ligase (ADP-forming,carbamate-phosphorylating), EC 6.3.4.16
   3 H(+) + carbamoyl phosphate(2-) + 2 ADP + phosphate <=> CO(2) + NH4(+) + H2O + 2 ATP  (intracellular)
   Genes: HIB_07220
   KEGG R00149

11. carbonate hydro-lyase (carbon-dioxide-forming), EC 1.6.5.4, 4.2.1.1
   H(+) + bicarbonate <=> CO(2) + H2O  (intracellular)
   Genes: HIB_14560 or MetaCyc_GHI0_1510_MONOMER
   KEGG R00132, R10092

12. reduced ferredoxin:dinitrogen oxidoreductase (ATP-hydrolysing), EC 1.18.6.1
   8 H(+) + 8 reduced ferredoxin + 16 H2O + 16 ATP + dinitrogen <=> 2 NH4(+) + 8 oxidized ferredoxin + 16 ADP + 16 phosphate + H2  (intracellular)
   Genes: HIB_02430
   KEGG R05185

13. nitrite:ferredoxin oxidoreductase, EC 1.7.7.2
   nitrite + 2 oxidized ferredoxin + H2O <=> 2 reduced ferredoxin + nitrate  (intracellular)
   Genes: HIB_04580 or HIB_04610 or MetaCyc_GHI0_482_MONOMER
   KEGG R00791

14. Ammonia:ferredoxin oxidoreductase, EC 1.7.7.1
   7 H(+) + nitrite + 6 reduced ferredoxin <=> NH4(+) + 6 oxidized ferredoxin + 2 H2O  (intracellular)
   Genes: HIB_12280
   KEGG R00790

15. NIRBD-RXN.c, EC 1.6.6.-, 1.7.1.4
   5 H(+) + 3 NADH(2-) + nitrite <=> NH4(+) + 2 H2O + 3 NAD(+)  (intracellular)
   Genes: HIB_12280
   KEGG R00787

16. nitrite:NAD+ oxidoreductase, EC 1.17.3.2, 1.7.1.1, 1.7.1.2
   H(+) + NADH(2-) + nitrate <=> nitrite + H2O + NAD(+)  (intracellular)
   Genes: HIB_04580 or HIB_04610 or MetaCyc_GHI0_482_MONOMER
   KEGG R00794

17. nitrite:acceptor oxidoreductase, EC 1.7.99.4
   nitrite + H2O + an oxidized electron acceptor <=> nitrate + AH2  (intracellular)
   Genes: HIB_04580 or HIB_04610 or MetaCyc_GHI0_482_MONOMER
   KEGG R00798

18. ATP:carbamate phosphotransferase, EC 2.7.2.2, 6.3.4.16
   ATP + carbamate <=> carbamoyl phosphate(2-) + ADP  (intracellular)
   Genes: HIB_07220
   KEGG R01395

Genes: HIB_02410, HIB_17970, MetaCyc_GHI0_257_MONOMER, HIB_09980, MetaCyc_GHI0_1049_MONOMER, HIB_04580, HIB_04610, MetaCyc_GHI0_482_MONOMER, HIB_12280, HIB_14560, MetaCyc_GHI0_1510_MONOMER, HIB_07220, HIB_02430